One subsystem of ModelinRefCondition_hpyr (SystemsBioinformatics/cbmpy), a genome-scale metabolic model of an organism or community that the file does not name: 6 reactions.
The model file names no subsystems; reactions are grouped by the subsystem or pathway that their identifiers have in BiGG, VMH, KEGG or MetaCyc, so a group may be only a fragment of its pathway.

1. alanine racemase, EC 5.1.1.1
   L-Alanine ⇌ D-Alanine  (cytosol)

2. aspartate-semialdehyde dehydrogenase, irreversible
   H+ + NADPH + 4-Phospho-L-aspartate → NADP+ + Phosphate + L-Aspartate 4-semialdehyde  (cytosol)

3. L-asparaginase, EC 3.5.1.1, 3.5.1.38, 3.5.5.4
   H2O + L-Asparagine → L-Aspartate + Ammonium  (cytosol)

4. aspartate transaminase, EC 2.6.1.1
   2-Oxoglutarate + L-Aspartate ⇌ L-Glutamate + Oxaloacetate  (cytosol)

5. L-aspartate oxidase, EC 1.4.3.16, 1.4.3.2
   L-Aspartate + H2O + O2 → Ammonium + Oxaloacetate + Hydrogen peroxide  (cytosol)

6. asparagine synthase (glutamine-hydrolysing), EC 6.3.5.4
   ATP + H2O + L-Glutamine + L-Aspartate → H+ + Diphosphate + L-Glutamate + AMP + L-Asparagine  (cytosol)

Subsystem: Alanine and Aspartate Metabolism